One subsystem of Psychrobacter_sp_S7_bc06_testmultiplegenomes (TheMEMOLab/SalmonMicrobialGenomeAtlas_SMGA), a genome-scale metabolic model of an organism or community that the file does not name: 9 reactions and 6 genes.
The model file names no subsystems; reactions are grouped by the subsystem or pathway that their identifiers have in BiGG, VMH, KEGG or MetaCyc, so a group may be only a fragment of its pathway.

- ATP + Thiamin => H+ + Thiamine diphosphate + AMP in the cytosol. ATP thiamine diphosphotransferase (EC 2.7.6.2), encoded by unknown gene.
- H2O + Thiamin => H+ + 4-Amino-5-hydroxymethyl-2-methylpyrimidine + 4-Methyl-5-(2-hydroxyethyl)-thiazole in the cytosol. Thiamin hydrolase (EC 3.5.99.2), encoded by Psychrobacter_sp._S7_bc06__testmultiplegenomes.RAST.CDS.1088.
- ATP + 4-Amino-5-hydroxymethyl-2-methylpyrimidine => H+ + ADP + 4-Amino-2-methyl-5-phosphomethylpyrimidine in the cytosol. ATP 4 amino 5 hydroxymethyl 2 methylpyrimidine 5 phosphotransferase (EC 2.7.1.49), encoded by Psychrobacter_sp._S7_bc06__testmultiplegenomes.RAST.CDS.175.
- ATP + H+ + 4-Amino-2-methyl-5-phosphomethylpyrimidine => ADP + 2-Methyl-4-amino-5-hydroxymethylpyrimidine diphosphate in the cytosol. ATP 4 amino 2 methyl 5 phosphomethylpyrimidine phosphotransferase (EC 2.7.4.7), encoded by Psychrobacter_sp._S7_bc06__testmultiplegenomes.RAST.CDS.175.
- 4-Methyl-5-(2-phosphoethyl)-thiazole + 2-Methyl-4-amino-5-hydroxymethylpyrimidine diphosphate => Diphosphate + Thiamin monophosphate in the cytosol. 2 methyl 4 amino 5 hydroxymethylpyrimidine diphosphate 4 methyl 5 2 phosphoethyl thiazole 2 methyl 4 aminopyridine 5 methenyltransferase (EC 2.5.1.3), encoded by Psychrobacter_sp._S7_bc06__testmultiplegenomes.RAST.CDS.1806.
- ATP + H+ + Thiamin monophosphate => ADP + Thiamine diphosphate in the cytosol. ATP thiamin phosphate phosphotransferase (EC 2.7.4.16), encoded by Psychrobacter_sp._S7_bc06__testmultiplegenomes.RAST.CDS.2594.
- 2 H+ + 2-Methyl-4-amino-5-hydroxymethylpyrimidine diphosphate + 2-(2-Carboxy-4-methylthiazol-5-yl)ethyl phosphate => Diphosphate + CO2 + Thiamin monophosphate in the cytosol. thiamine phosphate diphosphorylase (EC 2.5.1.3), encoded by Psychrobacter_sp._S7_bc06__testmultiplegenomes.RAST.CDS.1806.
- S-Adenosyl-L-methionine + 5-amino-1-(5-phospho-D-ribosyl)imidazole <=> H+ + L-Methionine + Formate + 4-Amino-2-methyl-5-phosphomethylpyrimidine + 5'-Deoxyadenosine + Carbon monoxide in the cytosol. thiC gene name (EC 4.1.99.17), encoded by Psychrobacter_sp._S7_bc06__testmultiplegenomes.RAST.CDS.64.
- H+ + Pyruvate + Glyceraldehyde 3-phosphate => CO2 + 1-deoxy-D-xylulose 5-phosphate in the cytosol. 1 Deoxy D xylulose 5 phosphate pyruvate lyase carboxylating (EC 2.2.1.7), encoded by Psychrobacter_sp._S7_bc06__testmultiplegenomes.RAST.CDS.266.

Subsystem: Thiamine metabolism